# Pantothenate and CoA biosynthesis - Streptococcus pneumoniae SPN034156 (serotype 3)
KEGG pathway spne00770
Organism: Streptococcus pneumoniae SPN034156 (serotype 3) (Prokaryotes > Bacteria > Bacilli > Streptococcus)
Genes are placed on KEGG's reference pathway by orthology. The organism may not use every step.
Class: Metabolism > Metabolism of cofactors and vitamins

Coenzyme A biosynthesis, pantothenate => CoA (module M00120, complete in this genome):
(1) Pantothenate => D-4'-Phosphopantothenate. ATP + Pantothenate <=> ADP + D-4'-Phosphopantothenate (R03018, EC 2.7.1.33). Catalysed by type I pantothenate kinase: coaA (SPN034156_17990).
(2) D-4'-Phosphopantothenate => (R)-4'-Phosphopantothenoyl-L-cysteine. CTP + D-4'-Phosphopantothenate + L-Cysteine <=> CMP + Diphosphate + (R)-4'-Phosphopantothenoyl-L-cysteine (R04231, EC 6.3.2.5). Catalysed by phosphopantothenate---cysteine ligase (CTP): dpfB (SPN034156_01880).
(3) (R)-4'-Phosphopantothenoyl-L-cysteine => Pantetheine 4'-phosphate. (R)-4'-Phosphopantothenoyl-L-cysteine <=> Pantetheine 4'-phosphate + CO2 (R03269, EC 4.1.1.36). Catalysed by phosphopantothenoylcysteine decarboxylase: coaC (SPN034156_01890).
(4) Pantetheine 4'-phosphate <=> Dephospho-CoA. ATP + Pantetheine 4'-phosphate <=> Diphosphate + Dephospho-CoA (R03035, EC 2.7.7.3). Catalysed by pantetheine-phosphate adenylyltransferase: coaD (SPN034156_08090).
(5) Dephospho-CoA => CoA. ATP + Dephospho-CoA <=> ADP + CoA (R00130, EC 2.7.1.24). Catalysed by dephospho-CoA kinase: coaE (SPN034156_19150).

Further reactions:
  L-Valine <=> 3-Methyl-2-oxobutanoic acid. L-Valine + 2-Oxoglutarate <=> 3-Methyl-2-oxobutanoic acid + L-Glutamate (R01214, EC 2.6.1.42). Catalysed by branched-chain amino acid aminotransferase: SPN034156_00440, SPN034156_18150.
  CoA + Apo-[acyl-carrier protein] => Acyl-carrier protein + Adenosine 3',5'-bisphosphate. CoA + Apo-[acyl-carrier protein] <=> Adenosine 3',5'-bisphosphate + Acyl-carrier protein (R01625, EC 2.7.8.7). Catalysed by holo-[acyl-carrier protein] synthase: acpS (SPN034156_05800).
  Pyruvate => (S)-2-Acetolactate. (S)-2-Acetolactate + CO2 <=> 2 Pyruvate (R00226, EC 2.2.1.6). Catalysed by acetolactate synthase I/II/III large subunit: alsS (SPN034156_14830); acetolactate synthase I/III small subunit: ilvH (SPN034156_14840).
  (S)-2-Acetolactate => (R)-2,3-Dihydroxy-3-methylbutanoate. (R)-2,3-Dihydroxy-3-methylbutanoate + NADP+ <=> (S)-2-Acetolactate + NADPH + H+ (R04439, EC 1.1.1.86). Catalysed by ketol-acid reductoisomerase: ilvC (SPN034156_14850).
  (R)-2,3-Dihydroxy-3-methylbutanoate => 3-Methyl-2-oxobutanoic acid. (R)-2,3-Dihydroxy-3-methylbutanoate <=> 3-Methyl-2-oxobutanoic acid + H2O (R04441, EC 4.2.1.9). Catalysed by dihydroxy-acid dehydratase: ilvD (SPN034156_09590).
  Pantetheine => Pantetheine 4'-phosphate. ATP + Pantetheine <=> ADP + Pantetheine 4'-phosphate (R02971, EC 2.7.1.33). Catalysed by type I pantothenate kinase: coaA.
  N-((R)-Pantothenoyl)-L-cysteine => (R)-4'-Phosphopantothenoyl-L-cysteine. ATP + N-((R)-Pantothenoyl)-L-cysteine <=> ADP + (R)-4'-Phosphopantothenoyl-L-cysteine (R04391, EC 2.7.1.33). Catalysed by type I pantothenate kinase: coaA.

Modules complete in this genome:
  Valine/isoleucine biosynthesis, pyruvate => valine / 2-oxobutanoate => isoleucine (M00019)
  Coenzyme A biosynthesis, pantothenate => CoA (M00120)
